Organism: Acidaminococcus fermentans
Category: Metabolite Pathway / Metabolic
Propagated by homology from SMP0653541

Summary:
The metabolism of 1-Acyl-sn-glycero-3-phosphoethanolamine compounds represents a tightly coordinated sequence of biosynthetic and degradative processes that connect lipid metabolism with central carbon pathways such as glycolysis. The pathway typically begins with the formation of glycerol 3-phosphate, generated through the NADPH-dependent reduction of dihydroxyacetone phosphate (DHAP) by glycerol-3-phosphate dehydrogenase, linking the lipid pathway to glycolytic intermediates. This glycerol 3-phosphate then serves as a foundational scaffold for phospholipid biosynthesis. In the first acylation step, glycerol-3-phosphate acyltransferase transfers an acyl group from a corresponding acyl-CoA (such as lauroyl-, myristoyl-, or palmitoyl-CoA) to the sn-1 position, producing a lysophosphatidic acid (LysoPA) species. A second acyl chain, typically unsaturated, is added at the sn-2 position by 1-acylglycerol-3-phosphate O-acyltransferase, forming a fully acylated phosphatidic acid (PA). This PA is then activated by CDP-diglyceride synthetase using cytidine triphosphate (CTP) to yield CDP-diacylglycerol (CDP-DG), a key intermediate in the biosynthesis of phospholipids. Through the action of phosphatidylserine synthase, L-serine is incorporated to form phosphatidylserine (PS), which is subsequently decarboxylated by phosphatidylserine decarboxylase to produce phosphatidylethanolamine (PE). This PE can then undergo N-acylation of its ethanolamine headgroup, catalyzed by phospholipase A1, which transfers an additional acyl group (often saturated) from an acyl-CoA to form 1-Acyl-sn-glycero-3-phosphoethanolamine (N-acyl-PE). At this point, the N-acyl-PE molecule may function as a membrane-associated signaling or structural lipid. However, it can also be routed back into central metabolism. Glycerophosphoryl diester phosphodiesterase hydrolyzes the compound to yield 1-acyl-sn-glycerol 3-phosphate, ethanolamine, and a proton. The liberated ethanolamine is further catabolized by ethanolamine ammonia-lyase, which converts it into acetaldehyde and ammonia. Acetaldehyde is then oxidized by acetaldehyde dehydrogenase in the presence of NAD⁺ and Coenzyme A to form acetyl-CoA, a core metabolic intermediate that feeds directly into the TCA cycle or glycolysis via the acetyl-CoA.

Pathway: 2-Acyl-sn-glycero-3-phosphoglycerol (N-C18:0) metabolism (SMP0685233)